10-trans-heptadecenoyl-CoA degradation (reductase-dependent, yeast) in an organism or community that the file does not name
Subsystem of filtered-Reactions.tbl (DriesClose/Validation-PaRMMoSaHN), a genome-scale metabolic model of an organism or community that the file does not name. It holds 19 reactions and 1 gene.

- CoA + 3-Oxoadipyl-CoA → Acetyl-CoA + Succinyl-CoA in the cytosol. Succinyl-CoA:acetyl-CoA C-acyltransferase (EC 2.3.1.9, 2.3.1.16), encoded by KDHFCO_04870.
- Acetyl-CoA + Propionyl-CoA ⇌ CoA + 2-Methylacetoacetyl-CoA in the cytosol. acetyl-CoA:propanoyl-CoA 2-C-acetyltransferase (EC 2.3.1.9, 2.3.1.16), encoded by KDHFCO_04870.
- Acetyl-CoA + Butyryl-CoA ⇌ CoA + 3-Oxohexanoyl-CoA in the cytosol. butanoyl-CoA:acetyl-CoA C-butanoyltransferase (EC 2.3.1.9, 2.3.1.16), encoded by KDHFCO_04870.
- Acetyl-CoA + Octanoyl-CoA ⇌ CoA + 3-Oxodecanoyl-CoA in the cytosol. Octanoyl-CoA:acetyl-CoA C-acyltransferase (EC 2.3.1.9, 2.3.1.16), encoded by KDHFCO_04870.
- Acetyl-CoA + Myristoyl-CoA ⇌ CoA + 3-Oxopalmitoyl-CoA in the cytosol. myristoyl-CoA:acetylCoA C-myristoyltransferase (EC 2.3.1.9, 2.3.1.16), encoded by KDHFCO_04870.
- Acetyl-CoA + Decanoyl-CoA ⇌ CoA + 3-Oxododecanoyl-CoA in the cytosol. Decanoyl-CoA:acetyl-CoA C-acyltransferase (EC 2.3.1.9, 2.3.1.16), encoded by KDHFCO_04870.
- Acetyl-CoA + Hexanoyl-CoA ⇌ CoA + 3-Oxooctanoyl-CoA in the cytosol. Hexanoyl-CoA:acetyl-CoA C-acyltransferase (EC 2.3.1.9, 2.3.1.16), encoded by KDHFCO_04870.
- CoA + Benzoyl acetyl-CoA ⇌ H+ + Acetyl-CoA + Benzoyl-CoA in the cytosol. rxn03796 (EC 2.3.1.9, 2.3.1.16), encoded by KDHFCO_04870.
- Acetyl-CoA + Acyl-CoA ⇌ CoA + 3-Oxoacyl-CoA in the cytosol. Acyl-CoA:acetyl-CoA C-acyltransferase (EC 2.3.1.9, 2.3.1.16), encoded by KDHFCO_04870.
- Acetyl-CoA + Lauroyl-CoA ⇌ CoA + 3-Oxotetradecanoyl-CoA in the cytosol. Lauroyl-CoA:acetyl-CoA C-acyltransferase (EC 2.3.1.9, 2.3.1.16), encoded by KDHFCO_04870.
- Acetyl-CoA + OPC6-CoA ⇌ CoA + 3-Oxo-OPC8-CoA in the cytosol. rxn07681 (EC 2.3.1.9, 2.3.1.16), encoded by KDHFCO_04870.
- Acetyl-CoA + OPC4-CoA ⇌ CoA + 3-Oxo-OPC6-CoA in the cytosol. rxn07685 (EC 2.3.1.9, 2.3.1.16), encoded by KDHFCO_04870.
- Acetyl-CoA + (+)-7-Isojasmonic acid CoA ⇌ CoA + 3-Oxo-OPC4-CoA in the cytosol. rxn07689 (EC 2.3.1.9, 2.3.1.16), encoded by KDHFCO_04870.
- Acetyl-CoA + (4Z,7Z,10Z,13Z,16Z,19Z)-Docosahexaenoyl-CoA ⇌ CoA + (6Z,9Z,12Z,15Z,18Z,21Z)-3-Oxotetracosahexa-6,9,12,15,18,21-enoyl-CoA in the cytosol. rxn07727 (EC 2.3.1.9, 2.3.1.16), encoded by KDHFCO_04870.
- Acetyl-CoA + (4Z,7Z,10Z,13Z,16Z)-Docosapentaenoyl-CoA ⇌ CoA + (6Z,9Z,12Z,15Z,18Z)-3-Oxotetracosapenta-6,9,12,15,18-enoyl-CoA in the cytosol. rxn07743 (EC 2.3.1.9, 2.3.1.16), encoded by KDHFCO_04870.
- CoA + 7-Methyl-3-oxo-6-octenoyl-CoA ⇌ Acetyl-CoA + 5-Methylhex-4-enoyl-CoA in the cytosol. 7-methyl-3-oxo-6-octenoyl-CoA:acetyl-CoA C-acyltransferase (EC 2.3.1.9, 2.3.1.16), encoded by KDHFCO_04870.
- CoA + 5-Methyl-3-oxo-4-hexenoyl-CoA ⇌ H+ + Acetyl-CoA + Dimethylacryloyl-CoA in the cytosol. 3-methylcrotonyl-CoA:acetyl-CoA C-acyltransferase (EC 2.3.1.9, 2.3.1.16), encoded by KDHFCO_04870.
- CoA + 3alpha,7alpha-Dihydroxy-5beta-24-oxocholestanoyl-CoA → Propionyl-CoA + Chenodeoxyglycocholoyl-CoA in the cytosol. acetyl-CoA C-acyltransferase, putative / 3-ketoacyl-CoA thiolase, putative (EC 2.3.1.9, 2.3.1.16), encoded by KDHFCO_04870.
- CoA + 3-Oxostearoyl-CoA → H+ + Acetyl-CoA + Palmitoyl-CoA in the cytosol. 3-ketoacyl-CoA thiolase (EC 2.3.1.9, 2.3.1.16), encoded by KDHFCO_04870.